bin_086 (David-Lee86/min-com-choc): dipyrromethane cofactor biosynthesis
Organism: an organism or community that the file does not name
4 reactions.

- a [hydroxymethylbilane synthase] ES2 intermediate + porphobilinogen -> a [hydroxymethylbilane synthase] ES3 intermediate + ammonium in the cytosol. RXN-21523, no gene assigned.
- a [hydroxymethylbilane synthase] ES3 intermediate + porphobilinogen -> a [hydroxymethylbilane synthase] ES4 intermediate + ammonium in the cytosol. RXN-21524, no gene assigned.
- a [hydroxymethylbilane synthase] ES4 intermediate + H2O -> preuroporphyrinogen + a holo-[hydroxymethylbilane synthase] in the cytosol. RXN-21525, no gene assigned.
- an apo-[hydroxymethylbilane synthase]-L-cysteine + preuroporphyrinogen -> a [hydroxymethylbilane synthase] ES2 intermediate + H2O in the cytosol. RXN-21522, no gene assigned.